Ether lipid metabolism in Homo sapiens
Subsystem of blankName (saracardoso/Metabolic_Models), a genome-scale metabolic model of Homo sapiens. It holds 8 reactions and 40 genes.

1. MAR07598, EC 3.1.3.4
   2-acyl-1-alkyl-sn-glycero-3-phosphate + H2O → 1-alkyl-2-acylglycerol + Pi  (cytosol)
   Genes: PLPP1 or LPIN2 or PLPPR2 or PLPPR4 or PLPPR3 or LPIN3 or LPIN1 or PLPP2 or PLPP5 or PLPP3 or PLPP4 Closed in the default model.

2. MAR07600, EC 2.7.8.2
   1-alkyl-2-acylglycerol + CDP-choline → 1-radyl-2-acyl-sn-glycero-3-phosphocholine + CMP + H+  (cytosol)
   Genes: CHPT1 or CEPT1 Closed in the default model.

3. MAR07615, EC 3.1.1.4
   1-radyl-2-acyl-sn-glycero-3-phosphocholine + H2O → 1-organyl-2-lyso-sn-glycero-3-phosphocholine + H+ + fatty acid pool  (cytosol)
   Genes: PLA2G10 or PLA2G3 or PLA2G4C or PLA2G4A or PLA2G2D or PLA2G12A or PLA2G5 or PLA2G12B or PLA2G2F or PLA2G4D or PLB1 or PLA2G4F or JMJD7-PLA2G4B or PLA2G1B or PLAAT3 or PLA2G6 or PLA2G2C or PLA2G4E or PLA2G2A or PLA2G2E or PLA2G4B Closed in the default model.

4. MAR07614, EC 2.3.1.23
   1-organyl-2-lyso-sn-glycero-3-phosphocholine + acyl-CoA pool → 1-radyl-2-acyl-sn-glycero-3-phosphocholine + CoA  (cytosol)
   Genes: LPCAT2 or LPCAT3 or LPCAT1 or LPCAT4 Closed in the default model.

5. MAR07610, EC 2.7.8.2
   1-alkyl-2-acetyl-sn-glycerol + CDP-choline ⇌ 2-acetyl-1-alkyl-sn-glycero-3-phosphocholine + CMP + H+  (cytosol)
   Genes: CHPT1 or CEPT1

6. fatty acyl-CoA reduction (MAR10061)
   2 H+ + 2 NADPH + acyl-CoA pool → CoA + 2 NADP+ + Hydroxy Alkyl Chain  (peroxisome)
   Genes: FAR2 or FAR1

7. MAR07602, EC 2.3.1.23
   1-(1-alkenyl)-sn-glycero-3-phosphoethanolamine + acyl-CoA pool → CoA + O-1-alk-1-enyl-2-acyl-sn-glycero-3-phosphoethanolamine  (cytosol)
   Genes: LPCAT2 or LPCAT3 or LPCAT1 or LPCAT4 Closed in the default model.

8. MAR07603, EC 3.1.1.4
   H2O + O-1-alk-1-enyl-2-acyl-sn-glycero-3-phosphoethanolamine → 1-(1-alkenyl)-sn-glycero-3-phosphoethanolamine + H+ + fatty acid pool  (cytosol)
   Genes: PLA2G10 or PLA2G3 or PLA2G4C or PLA2G4A or PLA2G2D or PLA2G12A or PLA2G5 or PLA2G12B or PLA2G2F or PLA2G4D or PLB1 or PLA2G4F or JMJD7-PLA2G4B or PLA2G1B or PLAAT3 or PLA2G6 or PLA2G2C or PLA2G4E or PLA2G2A or PLA2G2E or PLA2G4B Closed in the default model.